M10_S153.asm1 (Gibbons-Lab/2023_cdiff_venturelli): Glycine, serine and threonine metabolism
Organism: an organism or community that the file does not name
6 reactions and 9 genes.
The model file names no subsystems; reactions are grouped by the subsystem or pathway that their identifiers have in BiGG, VMH, KEGG or MetaCyc, so a group may be only a fragment of its pathway.

- Glycine + H+ + Succinyl-CoA <=> 5-Amino-4-oxopentanoate + CO2 + CoA in the cytosol. ALAS, no gene assigned.
- Choline + NADP+ => Betaine aldehyde + H+ + NADPH in the cytosol. CHOLD3, encoded by M10_S153_k141_112_119 or M10_S153_k141_30_20.
- Glycine + H+ + Lipoylprotein S2X => S Aminomethyldihydrolipoylprotein CH6NS2X + CO2 in the cytosol. Glycine-cleavage complex (EC 1.4.4.2), encoded by M10_S153_k141_55_59 and M10_S153_k141_55_60. KEGG R03425; MetaNetX MNXR100067.
- L-Serine => 2-aminoprop-2-enoate + H2O + H+ in the cytosol. SERDA, encoded by M10_S153_k141_50_42.
- 2-aminoprop-2-enoate + H2O + H+ => Ammonium + Pyruvate in the cytosol. APDH, no gene assigned.
- L-Serine <=> D-Serine in the cytosol. Serine racemase (EC 5.1.1.10, 5.1.1.18), encoded by M10_S153_k141_112_246 or M10_S153_k141_30_70 or M10_S153_k141_55_30 or M10_S153_k141_71_192. Rhea 10980, 10981; KEGG R00589; MetaNetX MNXR104348.